De Novo Triacylglycerol Biosynthesis TG(20:5(5Z,8Z,11Z,14Z,17Z)/22:4(7Z,10Z,13Z,16Z)/22:4(7Z,10Z,13Z,16Z)) (SMP0092239, PW093260)

Organism: Rattus norvegicus
Category: Metabolic

Description:
A triglyceride (TG, triacylglycerol, TAG, or triacylglyceride) is an ester derived from glycerol and three fatty acids. Triglycerides are the main constituents of body fat in humans and other animals, as well as vegetable fat. They are also present in the blood to enable the bidirectional transference of adipose fat and blood glucose from the liver, and are a major component of human skin oils (Wikipedia). De novo biosynthesis of triglycerides is also known as the phosphatidic acid pathway, and it is mainly associated with the liver and adipose tissue. All membrane-localized enzymes are coloured dark green in the image. First, dihydroxyacetone phosphate (or glycerone phosphate) from glycolysis is used by the cytosolic enzyme glycerol-3-phosphate dehydrogenase [NAD(+)] to synthesize sn-glycerol 3-phosphate. Second, the mitochondrial outer membrane enzyme glycerol-3-phosphate acyltransferase esterifies an acyl-group to the sn-1 position of sn-glycerol 3-phosphate to form 1-acyl-sn-glycerol 3-phosphate (lysophosphatidic acid or LPA). The next three steps are localized to the endoplasmic reticulum membrane. The enzyme 1-acyl-sn-glycerol-3-phosphate acyltransferase converts LPA into phosphatidic acid (1,2-diacyl-sn-glycerol 3-phosphate) by esterifying an acyl-group to the sn-2 position of the glycerol backbone. Next, magnesium-dependent phosphatidate phosphatase catalyzes the conversion of phosphatidic acid into diacylglycerol. Last, the enzyme diacylglycerol O-acyltransferase synthesizes triacylglycerol from diacylglycerol and a fatty acyl-CoA.

Steps:
1. NADH + Dihydroxyacetone phosphate + Hydrogen Ion => NAD + Glycerol 3-phosphate; catalyst: Glycerol-3-phosphate dehydrogenase [NAD(+)], cytoplasmic (Gpd1l)
2. Eicosapentaenoyl-CoA + Glycerol 3-phosphate => Coenzyme A + LPA(20:5(5Z,8Z,11Z,14Z,17Z)/0:0); catalyst: Glycerol-3-phosphate acyltransferase 2, mitochondrial (Gpat2)
3. Transport: LPA(20:5(5Z,8Z,11Z,14Z,17Z)/0:0) [Mitochondrial Outer Membrane] => LPA(20:5(5Z,8Z,11Z,14Z,17Z)/0:0) [Endoplasmic Reticulum Membrane]
4. Adrenoyl-CoA + LPA(20:5(5Z,8Z,11Z,14Z,17Z)/0:0) => Coenzyme A + PA(20:5(5Z,8Z,11Z,14Z,17Z)/22:4(7Z,10Z,13Z,16Z)); catalyst: 1-acylglycerol-3-phosphate O-acyltransferase 1
5. Water + PA(20:5(5Z,8Z,11Z,14Z,17Z)/22:4(7Z,10Z,13Z,16Z)) => DG(20:5(5Z,8Z,11Z,14Z,17Z)/22:4(7Z,10Z,13Z,16Z)/0:0) + Phosphate; catalyst: Lipin 2
6. DG(20:5(5Z,8Z,11Z,14Z,17Z)/22:4(7Z,10Z,13Z,16Z)/0:0) + Adrenoyl-CoA => Coenzyme A + TG(20:5(5Z,8Z,11Z,14Z,17Z)/22:4(7Z,10Z,13Z,16Z)/22:4(7Z,10Z,13Z,16Z)); catalyst: Diacylglycerol O-acyltransferase (Dgat1)

Linked pathways:
Glycolysis via Dihydroxyacetone phosphate

Proteins:
Glycerol-3-phosphate dehydrogenase [NAD(+)] (Gpd1l, D3ZAP9); Glycerol-3-phosphate acyltransferase 2, mitochondrial (Gpat2, D3ZI76); 1-acylglycerol-3-phosphate O-acyltransferase 1; Lipin 2; Diacylglycerol O-acyltransferase 1 (Dgat1, Q9ERM3)

Metabolites:
Adrenoyl-CoA; Coenzyme A; DG(20:5(5Z,8Z,11Z,14Z,17Z)/22:4(7Z,10Z,13Z,16Z)/0:0); Dihydroxyacetone phosphate; Eicosapentaenoyl-CoA; Glycerol 3-phosphate; Hydrogen Ion; LPA(20:5(5Z,8Z,11Z,14Z,17Z)/0:0); NAD; NADH; PA(20:5(5Z,8Z,11Z,14Z,17Z)/22:4(7Z,10Z,13Z,16Z)); Phosphate; TG(20:5(5Z,8Z,11Z,14Z,17Z)/22:4(7Z,10Z,13Z,16Z)/22:4(7Z,10Z,13Z,16Z)); Water